AGORA2 Escherichia coli KTE139: ROS detoxification
Organism: Escherichia coli KTE139
3 reactions and 7 genes.

- 2 H+ + 2 superoxide -> Hydrogen peroxide + O2 in the cytosol. Superoxide Dismutase (EC 1.15.1.1), encoded by WK3_RS03165 or WK3_RS14395 or WK3_RS14440 or WP_001296099.1.
- Hydrogen peroxide + Reduced thioredoxin -> 2 H2O + Oxidized thioredoxin in the cytosol. hydrogen peroxide reductase (thioredoxin) (EC 1.11.1.7), encoded by WK3_RS03905.
- 2 Hydrogen peroxide -> 2 H2O + O2 in the cytosol. Hydrogen-Peroxide:Hydrogen-Peroxide Oxidoreductase Ec:1.11.1.6, encoded by (WK3_RS02990 or WK3_RS14025) or (WK3_RS02990 or WK3_RS14025).

Genes: WK3_RS03165, WK3_RS14395, WK3_RS14440, WP_001296099.1, WK3_RS03905, WK3_RS02990, WK3_RS14025